One subsystem of output (mishakula-group/BioEMMA_article), a genome-scale metabolic model of an organism or community that the file does not name: 5 reactions and 4 genes.

1. L-serine ammonia-lyase, EC 4.3.1.19, 4.2.1.16
   L-Serine => Pyruvate + NH3  (cytosol)
   Genes: GJPNBCKF_01922 or GJPNBCKF_01927 or GJPNBCKF_03053

2. L-Serine hydro-lyase (deaminating), EC 4.3.1.17, 4.2.1.13
   L-Serine <=> H2O + Dehydroalanine  (cytosol)
   Genes: GJPNBCKF_01922 or GJPNBCKF_01927

3. 2-Aminoacrylate aminohydrolase, EC 4.3.1.17, 4.2.1.13
   H2O + Dehydroalanine => Pyruvate + NH3  (cytosol)
   Genes: GJPNBCKF_01922 or GJPNBCKF_01927

4. 5,10-Methylenetetrahydrofolate:glycine hydroxymethyltransferase, EC 2.1.2.1
   H2O + Glycine + 5-10-Methylenetetrahydrofolate <=> L-Serine + Tetrahydrofolate  (cytosol)
   Genes: GJPNBCKF_01270

5. 5,10-methylenetetrahydromethanopterin:glycine hydroxymethyltransferase, EC 2.1.2.1
   L-Serine + H4MPT => H2O + Glycine + 5,10-Methylenetetrahydromethanopterin  (cytosol)
   Genes: GJPNBCKF_01270 Closed in the default model.

Genes: GJPNBCKF_01922, GJPNBCKF_01927, GJPNBCKF_03053, GJPNBCKF_01270

Subsystem: glycine betaine degradation III